Klebsiella_variicola_Metacyc (JunGeng/Microbiota-D3): Reactions with no subsystem (part 3 of 4)
Organism: Klebsiella variicola
862 reactions and 1172 genes.

- 23S-rRNA-uridine2605 → 23S-rRNA-pseudouridine2605 in the system. 23S rRNA pseudouridine2605 synthase (EC 5.4.99.22), encoded by WP_008807781.1.
- 23S-rRNA-uridine2604 → 23S-rRNA-pseudouridine2604 in the system. 23S rRNA pseudouridine2604 synthase (EC 5.4.99.21), encoded by WP_008807321.1.
- 23S-rRNA-uridine2457 → 23S-rRNA-pseudouridine2457 in the system. 23S rRNA pseudouridine2457 synthase (EC 5.4.99.20), encoded by WP_023339894.1.
- 16S-rRNA-uridine516 → 16S-rRNA-pseudouridine516 in the system. 16S rRNA pseudouridine516 synthase (EC 5.4.99.19), encoded by WP_008804002.1.
- Protein-With-N-Terminal-X-Pro + H2O → Amino-Acids-20 + H+ + Protein-With-N-Terminal-Pro in the system. barley leucine aminopeptidase;neutral leucine aminopeptidase;acidic-leucine aminopeptidase;cytosolic leucyl aminopeptidase;acidic leucine aminopeptidase (EC 3.4.11.9, 3.4.11.1), encoded by WP_008807121.1.
- CPD-19186 + PROT-CYS → Protein-S-methyl-L-cysteine + a thymine in DNA in the system. O4-methylthymine-DNA methyltransferase;O-4-methylthymine-DNA methyltransferase (EC 2.1.1.63), encoded by WP_008803979.1 or WP_012541887.1 or WP_012967052.1.
- PepB-Aminopeptidase-Substrates + H2O → Amino-Acids-20 + N-Terminal amino acid in the system. aminopeptidase (EC 3.4.11.23), encoded by WP_012967441.1.
- (R)-N(6)-dihydrolipoyl-L-lysine residue + NAD+ → Lipoyl-Protein-N6-lipoyllysine + NADH + H+ in the system. dihydrolipoamide dehydrogenase;dihydrolipoyl dehydrogenase;protein N6-(dihydrolipoyl)lysine:NAD+ oxidoreductase (EC 1.8.1.4), encoded by WP_002888731.1.
- NADP+ + H+ + 2 Reduced-ferredoxins ⇌ NADPH + 2 Oxidized-ferredoxins in the system. ferredoxinmdashNADP+ reductase;ferredoxin-NADP+ reductase;ferredoxin-NADP+ oxidoreductase (EC 1.18.1.2), encoded by WP_012540295.1.
- Charged-PHE-tRNAs + (2S)-2,6-diammoniohexanoyl → L-phenylalanyl-L-lysyl-Protein + PHE-tRNAs + H+ in the system. phenylalanyl-tRNAmdashprotein transferase (EC 2.3.2.6), encoded by WP_008805841.1.
- S-Adenosyl-L-methionine + Uridine32-in-tRNA → 2'-O-methyluridine-containing rRNA + S-adenosyl-L-homocysteine + H+ in the system. tRNA Um32 methyltransferase (EC 2.1.1.200), encoded by WP_008803789.1.
- Cytidine-34-tRNAs + S-Adenosyl-L-methionine → 2-O-Methylcytidine-34-tRNAs + S-adenosyl-L-homocysteine + H+ in the system. tRNA (cytidine-2'-O)-ribose methyltransferase (EC 2.1.1.207), encoded by WP_004205043.1.
- N-Substituted-Aminoacyl-tRNA + H2O → N-Substituted-Amino-Acids + H+ + an uncharged tRNA in the system. peptidyl-tRNA hydrolase (EC 3.1.1.29), encoded by WP_008807342.1 or WP_040968631.1.
- Guanine37-in-tRNA + S-Adenosyl-L-methionine → S-adenosyl-L-homocysteine + H+ + an N1-methylguanine37 in tRNA in the system. tRNA (guanine37-N1)-methyltransferase;tRNA m1G37 methyltransferase (EC 2.1.1.228), encoded by WP_008806092.1.
- a tRNA uridine38-40 → a pseudouridine38-40 in tRNA in the system. tRNA pseudouridine38-40 synthase (EC 5.4.99.12), encoded by WP_008803925.1.
- NADPH + H+ + a tRNA containing uridine → NADP+ + a tRNA containing 5,6-dihydrouridine in the system. tRNA-dihydrouridine synthase;tRNA-dihydrouridine16 synthase, encoded by WP_008806700.1 or WP_012541036.1 or WP_049138258.1. PMID 11983710.
- PROTEIN-L-BETA-ISOASPARTATES + S-Adenosyl-L-methionine → S-adenosyl-L-homocysteine + PROTEIN-L-BETA-ISOSPARTATE-METHYL-ESTERS in the system. Protein-L-isoaspartate(D-aspartate) O-methyltransferase;L-isoaspartate protein carboxylmethyltransferase (EC 2.1.1.77), encoded by WP_008806219.1.
- S-Adenosyl-L-methionine + a guanosine18 in tRNA → 2-O-Methylguanosine18 + S-adenosyl-L-homocysteine + H+ in the system. tRNA (Gm18) 2'-O-methyltransferase (EC 2.1.1.34), encoded by WP_008806817.1.
- ⇌. transport of a nucleoside, encoded by WP_008806476.1.
- ⇌. mannose-6-phosphate:phosphate antiporter, encoded by WP_004202242.1.
- 5-carbo-me-ami-me-ur-34-tRNALeu + S-Adenosyl-L-methionine → 5-CarboxyMeAmMe-2-O-MeU34-tRNALeu + S-adenosyl-L-homocysteine + H+ in the system. tRNA (5-carboxymethylaminomethyluridine)-ribose methyltransferase (EC 2.1.1.207), encoded by WP_004205043.1.
- ATP + H2O → ADP + H+ + phosphate in the system. selenite ABC transporter;selenite  ABC transporter, encoded by WP_002913626.1 or WP_002922936.1 or WP_008803866.1 or WP_008803867.1 or WP_012540470.1 or WP_022065646.1 or WP_023297432.1.
- ATP + H+ + 2 Reduced-ferredoxins + C15812 + 16S rRNA uracil → AMP + 2 Oxidized-ferredoxins + diphosphate + Sulfur-Carrier-Proteins-ThiI + a 4-thiouracil in tRNA in the system. tRNA uridine 4-sulfurtransferase (EC 2.8.1.4), encoded by WP_008805382.1.
- D-aminoacyl-tRNAs + H2O → D-Amino-Acids + H+ + an uncharged tRNA in the system. D-aminoacyl-tRNA deacylase (EC 3.1.1.96), encoded by WP_008807906.1.
- ATP + H2O → ADP + H+ + phosphate in the system. sulfate  ABC transporter;sulfate ABC transporter, encoded by WP_002913626.1 or WP_002922936.1 or WP_008803866.1 or WP_008803867.1 or WP_012540470.1 or WP_022065646.1 or WP_023297432.1.
- ⇌. diffusion of urea, encoded by WP_012540293.1 or WP_012540523.1 or WP_012967303.1.
- ATP + H2O → ADP + H+ + phosphate in the system. transport of phosphate (EC 7.3.2.1), encoded by WP_004145004.1 or WP_004145006.1 or WP_008806730.1 or WP_012543307.1.
- →. lipid II flippase, encoded by WP_012968575.1.
- ATP + H2O → ADP + H+ + phosphate in the system. Transport of L-Ala-D-Glu-meso-A2pm, encoded by WP_002910089.1 or WP_004145396.1 or WP_004151853.1 or WP_008804414.1 or WP_008805547.1 or WP_021441382.1 or WP_022066380.1.
- ATP + 16S rRNA cytosine + C15812 + H+ + 2 Reduced-ferredoxins → 2-Thiocytosine-32-In-tRNAs + AMP + -Cys- + 2 Oxidized-ferredoxins + diphosphate in the system. tRNA cytosine32 2-sulfurtransferase, encoded by WP_008805150.1.
- C15812 + Unsulfurated-Sulfur-Acceptors ⇌ -Cys- + S-sulfanyl-[sulfur acceptor] in the system. S-sulfanyl-[cysteine desulfurase]:[acceptor protein cysteine] sulfurtransferase;[cysteine desulfurase]-S-sulfanylcysteine:[acceptor protein]-cysteine sulfurtransferase, encoded by WP_008803791.1. PMID 12714048.
- A(H2) + Asp(-) + 2 S-Adenosyl-L-methionine + S-sulfanyl-[sulfur acceptor] → S-adenosyl-L-homocysteine + an oxidized electron carrier + 5'-deoxyadenosine + L-methionine + 2 H+ + 3-(methylsulfanyl)-L-aspartate residue + Unsulfurated-Sulfur-Acceptors in the system. protein methylthiotransferase (EC 2.8.4.4), encoded by WP_008805799.1.
- an oxidized electron carrier + Aldoses + H2O → Aldonic-Acids + A(H2) + H+ in the system. aldose sugar dehydrogenase, encoded by WP_012542355.1.
- A(H2) + hydroxylamine + H+ → ammonium + an oxidized electron carrier + H2O in the system. hydroxylamine reductase (EC 1.7.99.1), encoded by WP_040976047.1.
- an oxidized electron carrier + 3-oxo-4-pregnene-20-carboxyl-CoA → 3-oxo-23,24-bisnorchol-1,4-dien-22-yl-CoA + A(H2) in the system. 3-oxo-23,24-bisnorchol-4-en-22-CoA 1-dehydrogenase (EC 1.3.99.4), encoded by WP_040973595.1. PMID 21987574.
- 2-methylthio-N-dimethylallyladenosine37 in tRNA + A(H2) + 2 S-Adenosyl-L-methionine + S-sulfanyl-[sulfur acceptor] → S-adenosyl-L-homocysteine + an oxidized electron carrier + 5'-deoxyadenosine + 2-methylsulfanyl-N6-dimethylallyladenosine37 in tRNA + L-methionine + 2 H+ + Unsulfurated-Sulfur-Acceptors in the system. isopentenyl-adenosine tRNA methylthiolase (EC 2.8.4.3), encoded by WP_016160495.1.
- an oxidized electron carrier + cholest-4-en-3-one → cholest-dien-3-one + A(H2) in the system. cholest-4-en-3-one 1-dehydrogenase (EC 1.3.99.4), encoded by WP_040973595.1.
- A(H2) + selenate → an oxidized electron carrier + selenite + H2O in the system. selenate reductase (EC 1.97.1.9), encoded by WP_032739849.1 or WP_040968480.1.
- A(H2) + urocanate → an oxidized electron carrier + 3-(1H-imidazol-4-yl)propanoate in the system. urocanate reductase (EC 1.3.99.33), encoded by WP_012541875.1. PMID 23078170.
- A(H2) + hydrogen peroxide → an oxidized electron carrier + 2 H2O in the system. hydroperoxidase;catalase-peroxidase (EC 1.11.1.21), encoded by WP_040968549.1.
- ATP + C-terminal Gly-Gly residue + A(H2) + S-sulfanyl-[sulfur acceptor] → AMP + an oxidized electron carrier + diphosphate + C-terminal Gly-NH-CH(2)-C(O)SH residue + Unsulfurated-Sulfur-Acceptors in the system. [sulfur carrier protein CysO]--sulfur ligase, encoded by WP_012541141.1.
- L-cysteine + Unsulfurated-Sulfur-Acceptors → L-alanine + S-sulfanyl-[sulfur acceptor] in the system. cysteine desulfurtrase;cysteine desulfurase;L-cysteine desulfurase (EC 2.8.1.7), encoded by WP_008803791.1 or WP_016161294.1 or WP_023322950.1 or WP_032737119.1.
- A(H2) + L-selenocysteine → an oxidized electron carrier + L-alanine + 2 H+ + selenide in the system. selenocysteine lyase (EC 4.4.1.16), encoded by WP_016161294.1 or WP_032737119.1.
- ⇌. transport of glycine, encoded by WP_008807170.1 or WP_040968462.1.
- Guanine46-in-tRNA + S-Adenosyl-L-methionine → S-adenosyl-L-homocysteine + an N7-methylguanine46 in tRNA in the system. tRNA m7G46 methyltransferase (EC 2.1.1.33), encoded by WP_002916627.1.
- →. n-hexane efflux pump, encoded by WP_004151514.1 or WP_008805437.1 or WP_008806517.1 or WP_008806702.1 or WP_008806703.1 or WP_012967027.1 or WP_012967412.1 or WP_012967413.1 or WP_038422231.1 or WP_040973691.1.
- ⇌. carbonylcyanide m-chlorophenylhydrazone:H+ antiporter, encoded by WP_004181587.1.
- FORMYL-THF-GLU-N + L-methionyl-tRNA(fMet) → N-formyl-L-methionyl-tRNA(fMet) + H+ + H4PteGlun in the system. 10-formyltetrahydrofolate:L-methionyl-tRNAfMet N-formyltransferase (EC 2.1.2.9), encoded by WP_008807057.1.
- ⇌. fumarate:H+ symporter, encoded by WP_008807221.1 or WP_008808003.1 or WP_040973889.1.
- Charged-PHE-tRNAs + (2S)-5-{[amino(iminio)methyl]amino}-2-ammoniopentanoyl → L-phenylalanyl-L-arginyl-Protein + PHE-tRNAs + H+ in the system. phenylalanyl-tRNAmdashprotein transferase (EC 2.3.2.6), encoded by WP_008805841.1.
- ⇌. tellurite:H+ symporter, encoded by WP_008806938.1.
- Cytidine-32-tRNAs + S-Adenosyl-L-methionine → 2-O-Methylcytidine-32-tRNAs + S-adenosyl-L-homocysteine + H+ in the system. tRNA Cm32 methyltransferase (EC 2.1.1.200, 2.1.1.205), encoded by WP_008803789.1.
- →. transport of ferric enterobactin, encoded by WP_004174395.1 or WP_008807289.1 or WP_012967219.1 or WP_022065110.1 or WP_022065331.1 or WP_032730986.1.
- ATP + 16S rRNA cytosine + L-lysine → AMP + Lysidine-tRNA-Ile2 + diphosphate + 2 H+ in the system. tRNAIle-lysidine synthetase (EC 6.3.4.19), encoded by WP_016160329.1.
- ATP + H2O → ADP + H+ + phosphate in the system. transport of glutathione, encoded by WP_004176731.1 or WP_008804871.1 or WP_008805546.1 or WP_008805556.1 or WP_008805558.1 or WP_012968022.1 or WP_012968221.1 or WP_012968222.1 or WP_012968749.1 or WP_016161128.1 or WP_023297686.1 or WP_032753917.1 or WP_040968561.1 or WP_040968562.1 or WP_040968731.1 or WP_040973998.1 or WP_040973999.1 or WP_072274450.1.
- ⇌. L-methionine:H+ antiport;methionine exporter, encoded by WP_004203730.1 or WP_040971143.1.
- Hpr-pi-phospho-L-histidines + N-Acetyl-D-glucosamine → -His- + N-Acetyl-D-glucosamine 6-phosphate in the system. N-acetyl-D-galactosamine PTS;N-acetylglucosamine PTS permease;N-acetyl-D-glucosamine PTS permease (EC 2.7.1.193), encoded by WP_002884590.1 or WP_002884608.1 or WP_004145526.1 or WP_004147599.1 or WP_004151751.1 or WP_004203359.1 or WP_008804289.1 or WP_008807552.1 or WP_023339548.1. PMID 17933912, 8969209.
- Chitobiose + H2O → acetate + 2-(acetylamino)-4-O-(2-amino-2-deoxy-beta-D-glucopyranosyl)-2-deoxy-beta-D-glucopyranose in the system. chitin disaccharide deacetylase;N,N'-diacetylchitobiose deacetylase (EC 3.5.1.105), encoded by WP_012542072.1.
- →. adenine transporter, encoded by WP_012967563.1.
- 2 a peptidoglycan dimer (meso-diaminopimelate containing) → a peptidoglycan with D,D cross-links (meso-diaminopimelate containing) + D-alanine in the system. murein transpeptidase;peptidoglycan DD transpeptidase (EC 3.4.16.4), encoded by WP_008805636.1 or WP_008807437.1 or WP_012967758.1 or WP_074155776.1. PMID 11555614.
- ⇌. transport of succinate;succinate:H+ symporter;succinate transporter, encoded by WP_008806920.1 or WP_012542907.1 or WP_022065440.1 or WP_040972644.1 or WP_071582957.1 or WP_074188486.1.
- S-Adenosyl-L-methionine + 16S rRNA uracil → S-adenosyl-L-homocysteine + H+ + a 5-methyluracil54 in tRNA in the system. tRNA(m5U54)methyltransferase (EC 2.1.1.35), encoded by WP_004203692.1.
- ⇌. succinate:fumarate antiporter;fumarate:succinate antiporter, encoded by WP_008807221.1 or WP_008808003.1 or WP_040973889.1.
- S-Adenosyl-L-methionine + Val-tRNA1-Adenine37 → S-adenosyl-L-homocysteine + H+ + Val-tRNA1-N6-MeAdenine37 in the system. tRNA m6A37 methyltransferase (EC 2.1.1.223), encoded by WP_016161648.1.
- ⇌. D-tartrate:succinate antiporter, encoded by WP_008808003.1.
- H+ + H2O + [tRNAArg2]-adenosine34 → ammonium + Hypoxanthine-37-In-tRNA-Alanines in the system. tRNA adenosine34 deaminase, encoded by WP_071885067.1.
- ATP + H2O → ADP + H+ + phosphate in the system. Zn2+ ABC transporter, encoded by WP_008804250.1 or WP_008804251.1 or WP_022066253.1.
- ATP + H2O → ADP + H+ + phosphate in the system. Autoinducer-2 ABC transporter, encoded by WP_016161856.1 or WP_022064611.1 or WP_022064613.1 or WP_022066315.1 or WP_040968897.1 or WP_040976010.1 or WP_040976018.1.
- ATP + H2O → ADP + H+ + phosphate in the system. putrescine/spermidine ABC transporter, encoded by WP_008804521.1 or WP_008806018.1 or WP_008806021.1 or WP_012968557.1 or WP_016160114.1 or WP_022065246.1 or WP_023322323.1.
- 16S-rRNA-guanine-966 + S-Adenosyl-L-methionine → 16S-rRNA-N2-methylguanine966 + S-adenosyl-L-homocysteine + H+ in the system. 16S rRNA m2G966 methyltransferase (EC 2.1.1.171), encoded by WP_002920820.1.
- 16S-rRNA-cytosine1407 + S-Adenosyl-L-methionine → 16S-rRNA-5-O-methylcytosine1407 + S-adenosyl-L-homocysteine + H+ in the system. 16S rRNA m5C1407 methyltransferase (EC 2.1.1.178), encoded by WP_012967754.1.
- →. Transport of an aromatic amino acid, encoded by WP_012541598.1.
- 16S rRNA cytosine + S-Adenosyl-L-methionine → 16S-rRNA-2-O-methylcytidine1402 + S-adenosyl-L-homocysteine + H+ in the system. 16S rRNA 2'-O-ribose C1402 methyltransferase (EC 2.1.1.198), encoded by WP_040968901.1.
- 23S-rRNA-cytidine-2498 + S-Adenosyl-L-methionine → 23S-rRNA-2-O-methylcytidine2498 + S-adenosyl-L-homocysteine + H+ in the system. 23S rRNA 2'-O-ribose C2498 methyltransferase (EC 2.1.1.186), encoded by WP_008806275.1.
- 2 Reduced-2Fe-2S-Ferredoxins + 2 S-Adenosyl-L-methionine + 16S -rRNA adenine → S-adenosyl-L-homocysteine + 5'-deoxyadenosine + L-methionine + 2 Oxidized-2Fe-2S-Ferredoxins + 2-O-methyladenosine1067 in 23S rRNA in the system. tRNA m2A37 methyltransferase, encoded by WP_008803802.1.
- ⇌. lysine:H+ symporter, encoded by WP_008804022.1.
- a partially deacetylated poly-beta-1,6-N-acetyl-D-glucosamine I + H2O → a partially deacetylated poly-beta-1,6-N-acetyl-D-glucosamine (fragment 1) + a partially deacetylated poly-beta-1,6-N-acetyl-D-glucosamine (fragment 2) in the system. endo-poly-beta-1,6-D-glucosamine hydrolase, encoded by WP_012969134.1.
- 16S-rRNA-adenine1518-adenine1519 + 4 S-Adenosyl-L-methionine → 16S-rRNA-N6-dimethyladenine1518-1519 + 4 S-adenosyl-L-homocysteine + 4 H+ in the system. 16S rRNA m62A1518,m62A1519 dimethyltransferase (EC 2.1.1.182), encoded by WP_008807474.1.
- ⇌. cetylpyridinium:H+ antiporter, encoded by WP_004206425.1.
- →. deoxycholate efflux pump, encoded by WP_008806517.1 or WP_008806702.1 or WP_008806703.1 or WP_012967412.1 or WP_023297184.1 or WP_040968727.1 or WP_040968728.1 or WP_040968729.1.
- ⇌. K+ : H+ antiporter, encoded by WP_012969015.1.
- 6-decylubiquinol + hydrogen peroxide ⇌ 6-decylubiquinone + 2 H2O in the system. quinol:hydrogen peroxide oxidoreductase, encoded by WP_008805690.1 or WP_012542427.1.
- 23S-rRNA-uracil-747 + S-Adenosyl-L-methionine → 23S-rRNA-5-methyluracil747 + S-adenosyl-L-homocysteine + H+ in the system. 23S rRNA m5U747 methyltransferase (EC 2.1.1.189), encoded by WP_023297308.1.
- ATP + H2O → ADP + H+ + phosphate in the system. cobinamide ABC transporter, encoded by WP_012541372.1 or WP_012542811.1 or WP_012967344.1 or WP_016161290.1 or WP_040968624.1.
- 16S rRNA guanine + S-Adenosyl-L-methionine → 16S-rRNA-N2-methylguanine1207 + S-adenosyl-L-homocysteine + H+ in the system. 16S rRNA m2G1207 methyltransferase (EC 2.1.1.172), encoded by WP_008807532.1.
- →. Cd2+ transporter, encoded by WP_008806521.1.
- H2O + (5')ppp-mRNA → diphosphate + H+ + a 5'-phospho-[mRNA] in the system. RNA pyrophosphohydrolase, encoded by WP_004205443.1.
- 2',3'-cyclic-phosphate-terminated RNA + H2O → 2-Prime-Phosphate-Terminated-RNAs + H+ in the system. RNA 2',3'-cyclic phosphodiesterase (EC 3.1.4.58), encoded by WP_008807387.1.
- ⇌. diffusion of glycerol, encoded by WP_012540293.1 or WP_012540523.1 or WP_012967303.1.
- 16S rRNA cytosine + S-Adenosyl-L-methionine → 16S-rRNA-N4-methylcytidine1402 + S-adenosyl-L-homocysteine + H+ in the system. 16S rRNA m4C1402 methyltransferase (EC 2.1.1.199), encoded by WP_008807438.1.
- →. transport of glucose, encoded by WP_008806753.1 or WP_012541901.1 or WP_016161017.1 or WP_040969847.1.
- 16S-rRNA-cytosine967 + S-Adenosyl-L-methionine → 16S-rRNA-5-O-methylcytosine967 + S-adenosyl-L-homocysteine + H+ in the system. 16S rRNA m5C967 methyltransferase (EC 2.1.1.176), encoded by WP_040968910.1.
- malonate + H+ → acetate + CO2 in the system. malonate decarboxylase (EC 4.1.1.88), encoded by WP_008805031.1 or WP_012541865.1 or WP_012968318.1 or WP_023340079.1 or WP_040968476.1.
- ⇌. cytosine transporter, encoded by WP_022065136.1.
- H2O + a 5' diphospho-[mRNA] → H+ + phosphate + a 5'-phospho-[mRNA] in the system. RNA phosphohydrolase, encoded by WP_004205443.1.
- 23S-rRNA-adenine-2503 + 2 Reduced-2Fe-2S-Ferredoxins + 2 S-Adenosyl-L-methionine → 23S-rRNA-2-methyladenine2503 + S-adenosyl-L-homocysteine + 5'-deoxyadenosine + L-methionine + 2 Oxidized-2Fe-2S-Ferredoxins in the system. 23S rRNA m2A2503 methyltransferase (EC 2.1.1.192), encoded by WP_008803802.1.
- ⇌. Na+:H+ antiporter;Na+/K+:H+ antiporter ChaA, encoded by WP_008804391.1 or WP_008805806.1.
- ATP + H2O → ADP + H+ + phosphate in the system. lanthionine ABC transporter, encoded by WP_002890106.1 or WP_004142522.1 or WP_008803931.1 or WP_008804190.1 or WP_008804191.1 or WP_008804213.1 or WP_008804215.1 or WP_008804216.1 or WP_008804505.1 or WP_008804709.1 or WP_008804710.1 or WP_008805553.1 or WP_008807665.1 or WP_008807802.1 or WP_012542041.1 or WP_012967537.1 or WP_016161568.1 or WP_077269413.1.
- 23S-rRNA-uracil-1939 + S-Adenosyl-L-methionine → 23S-rRNA 5-methyluridine + S-adenosyl-L-homocysteine + H+ in the system. 23S rRNA m5U1939 methyltransferase (EC 2.1.1.190), encoded by WP_032740921.1.
- 16S-rRNA-guanine-527 + S-Adenosyl-L-methionine → 16S-rRNA-N7-methylguanine527 + S-adenosyl-L-homocysteine in the system. 16S rRNA m7G527 methyltransferase (EC 2.1.1.170), encoded by WP_008806718.1.
- ⇌. enterobactin exporter EntS, encoded by WP_008805583.1.
- →. putative inorganic phosphate export protein, encoded by WP_008807325.1 or WP_040975796.1.
- ATP + H2O → ADP + H+ + phosphate in the system. D-allose ABC transporter, encoded by WP_002904975.1.
- ⇌. transport of malate, encoded by WP_008806920.1 or WP_022065440.1.
- ATP + H2O → ADP + H+ + phosphate in the system. transport of arabinose, encoded by WP_002911518.1 or WP_012967672.1 or WP_022066261.1.
- 16S rRNA uracil + S-Adenosyl-L-methionine → 16S rRNA containing N3-methylated uridine + S-adenosyl-L-homocysteine + H+ in the system. 16S rRNA m3U1498 methyltransferase (EC 2.1.1.193), encoded by WP_023323263.1.
- 23S-rRNA-guanine-745 + S-Adenosyl-L-methionine → 23S-rRNA-N1-methylguanine745 + S-adenosyl-L-homocysteine + H+ in the system. 23S rRNA m1G745 methyltransferase (EC 2.1.1.187), encoded by WP_040968666.1.
- ⇌. Cd2+:H+ antiporter, encoded by WP_008807873.1 or WP_012968131.1.
- →. transport of ammonium, encoded by WP_072121888.1.
- →. export of Ag+, encoded by WP_022064526.1 or WP_032736753.1 or WP_040968456.1 or WP_040969869.1 or WP_040972692.1 or WP_040976030.1.
- 23S-rRNA-uridine-2552 + S-Adenosyl-L-methionine → 23S-rRNA-2-O-methyluridine2552 + S-adenosyl-L-homocysteine + H+ in the system. 23S rRNA 2'-O-ribose U2552 methyltransferase (EC 2.1.1.166), encoded by WP_008806638.1.
- 23S-rRNA-pseudouridine1915 + S-Adenosyl-L-methionine → 23S-rRNA-N3-methylpseudouridine1915 + S-adenosyl-L-homocysteine + H+ in the system. 23S rRNA m3Psi1915 methyltransferase (EC 2.1.1.177), encoded by WP_002894620.1.
- ⇌. K+ : H+ antiporter KefB;K+ : H+ antiporter KefC;K+:H+ antiporter;Na+/K+:H+ antiporter ChaA, encoded by WP_008804391.1 or WP_008805453.1 or WP_008805806.1 or WP_008807038.1 or WP_012542877.1.
- →. deoxycholate efflux pump, encoded by WP_004179962.1 or WP_008805107.1 or WP_008806144.1 or WP_008806145.1 or WP_008806517.1 or WP_012541236.1 or WP_015958439.1 or WP_022065821.1 or WP_022066105.1 or WP_023297975.1 or WP_023298394.1 or WP_032740353.1 or WP_032754397.1 or WP_040968833.1 or WP_040975792.1.
- 23S-rRNA-guanine-1835 + S-Adenosyl-L-methionine → 23S-rRNA-N2-methylguanine1835 + S-adenosyl-L-homocysteine + H+ in the system. 23S rRNA m2G1835 methyltransferase (EC 2.1.1.174), encoded by WP_012967193.1.
- 23S-rRNA-guanine-2551 + S-Adenosyl-L-methionine → 2-O-methylguanosine2251 in 23S rRNA + S-adenosyl-L-homocysteine + H+ in the system. 23S rRNA 2'-O-ribose G2251 methyltransferase (EC 2.1.1.185), encoded by WP_008807188.1.
- ⇌. D-glucuronate transporter, encoded by WP_008806582.1 or WP_012968650.1.
- ⇌. chloride:H+ antiporter;chloride:H+ antiporter ClcA, encoded by WP_040968479.1 or WP_040972995.1.
- 23S-rRNA-cytosine-1962 + S-Adenosyl-L-methionine → 23S-rRNA-5-methylcytosine1962 + S-adenosyl-L-homocysteine + H+ in the system. 23S rRNA m5C1962 methyltransferase (EC 2.1.1.191), encoded by WP_040975193.1.
- ⇌. Li+:H+ antiporter, encoded by WP_008807496.1.
- →. nitroimidazole export, encoded by WP_016160703.1.
- 23S-rRNA-guanine-2445 + S-Adenosyl-L-methionine → 23S-RRNA-N2-METHYLGUANINE2445 + S-adenosyl-L-homocysteine + H+ in the system. 23S rRNA m2G2445 methyltransferase (EC 2.1.1.173), encoded by WP_040975176.1.
- 5-formyl-3-hydroxy-2-methylpyridine-4-carboxylate + NADH + H+ → 4-pyridoxate + NAD+ in the system. 5-formyl-3-hydroxy-2-methylpyridine 4-carboxylate reductase, encoded by WP_038422680.1.
- 23S-rRNA-adenine-1618 + S-Adenosyl-L-methionine → 23S-rRNA-N6-m-adenine1618 + S-adenosyl-L-homocysteine + H+ in the system. 23S rRNA m6A1618 methyltransferase (EC 2.1.1.181), encoded by WP_040973991.1.
- Hpr-pi-phospho-L-histidines + D-mannitol → -His- + D-mannitol 1-phosphate in the system. D-mannitol transport;transport and phosphorylation of D-mannitol (EC 2.7.1.197), encoded by WP_004173919.1 or WP_008806012.1 or WP_008806160.1 or WP_012540783.1 or WP_022065932.1.
- ⇌. L-tartrate:succinate antiporter, encoded by WP_012968326.1.
- ⇌. acetate:H+ symporter, encoded by WP_012542907.1.
- ⇌. diffusion of arsenite, encoded by WP_012540293.1 or WP_012540523.1 or WP_012967303.1.
- ⇌. formate transporter, encoded by WP_008805853.1.
- ATP + H2O → ADP + H+ + phosphate in the system. N-acetyl-DL-methionine transport, encoded by WP_002904633.1 or WP_002904638.1 or WP_002909085.1 or WP_004174621.1 or WP_004204478.1 or WP_004892563.1 or WP_008804592.1 or WP_008804593.1 or WP_008804932.1 or WP_008806964.1 or WP_008807334.1 or WP_008807336.1 or WP_012540691.1 or WP_032733457.1 or WP_040968588.1 or WP_040968835.1 or WP_040969858.1.
- ATP + H2O → ADP + H+ + phosphate in the system. transport of beta-D-galactofuranose, encoded by WP_002886825.1 or WP_008807145.1 or WP_008807146.1 or WP_008807147.1.
- ATP + H2O → ADP + H+ + phosphate in the system. transport of L-valine (EC 7.4.2.2), encoded by WP_002890128.1 or WP_002904321.1 or WP_002920812.1 or WP_004145133.1 or WP_004148803.1 or WP_004204908.1 or WP_008804338.1 or WP_008804341.1 or WP_008804968.1 or WP_008805323.1 or WP_008805324.1 or WP_008805739.1 or WP_008806971.1 or WP_012540389.1 or WP_012967117.1 or WP_012967797.1 or WP_032730708.1.
- ⇌. transport of adenine, encoded by WP_008806735.1.
- ATP + H2O → ADP + H+ + phosphate in the system. maltose ABC transporter (EC 7.5.2.1), encoded by WP_002884725.1 or WP_004204761.1 or WP_008805423.1 or WP_008805425.1 or WP_008807312.1 or WP_008807313.1 or WP_008807314.1 or WP_022066155.1 or WP_032734889.1.
- →. undecaprenyl-phosphate-alpha-L-Ara4N flippase, encoded by WP_008806956.1 or WP_008806957.1.
- ⇌. transport of L-lyxose, encoded by WP_040970680.1.
- →. D-galactarate transporter, encoded by WP_008806252.1 or WP_008806658.1 or WP_012541401.1 or WP_040968573.1 or WP_040972921.1 or WP_040973982.1.
- →. Fe2+ transporter, encoded by WP_008806521.1 or WP_040968927.1.
- ⇌. thymine:H+ symporter, encoded by WP_040975234.1.
- ⇌. norfloxacin:Na+ antiport, encoded by WP_012541512.1.
- ⇌. S-sulfocysteine:H+ symporter, encoded by WP_008807755.1.
- ATP + H2O → ADP + H+ + phosphate in the system. L-cysteine exporter, encoded by WP_012968624.1 or WP_040975027.1.
- ATP + H2O → ADP + H+ + phosphate in the system. L-phenylalanine transport;transport of L-phenylalanine (EC 7.4.2.2), encoded by WP_002890128.1 or WP_002904321.1 or WP_002920808.1 or WP_002920812.1 or WP_004145133.1 or WP_004148803.1 or WP_004204908.1 or WP_008804338.1 or WP_008804341.1 or WP_008804968.1 or WP_008805323.1 or WP_008805324.1 or WP_008805739.1 or WP_008806971.1 or WP_012540389.1 or WP_012967117.1 or WP_012967797.1 or WP_032730708.1.
- ⇌. Fe2+:H+ symporter, encoded by WP_012540951.1.
- ⇌. L-proline:H+ symporter, encoded by WP_008807240.1 or WP_016160273.1.
- ⇌. inosine:H+ antiporter, encoded by WP_023340123.1 or WP_032730466.1 or WP_032754168.1 or WP_040969877.1.
- ⇌. L-homoserine:H+ antiporter, encoded by WP_008805776.1 or WP_008807943.1.
- ⇌. D-cystine:H+ symporter, encoded by WP_008807755.1.
- ⇌. branched chain amino acid transporter BrnQ, encoded by WP_008805357.1.
- ⇌. transport of inosine, encoded by WP_012540950.1 or WP_012968585.1.
- ⇌. transport of deoxycytidine, encoded by WP_012540950.1 or WP_012968585.1.
- →. Mn2+ exporter, encoded by WP_040968665.1.
- ATP + H2O → ADP + H+ + phosphate in the system. transport of D-xylose, encoded by WP_004210164.1 or WP_008806873.1 or WP_032691189.1 or WP_040969166.1 or WP_040973859.1 or WP_040973868.1.
- ATP + H2O → ADP + H+ + phosphate in the system. transport of L-glutamate (EC 7.4.2.1), encoded by WP_002894709.1 or WP_008805322.1 or WP_008805645.1 or WP_012542450.1 or WP_012542451.1 or WP_072121912.1.
- ⇌. transport of D-cycloserine, encoded by WP_008807170.1 or WP_040968462.1. PMID 4574696, 1097389.
- ⇌. 5-ketogluconate transporter, encoded by WP_008804987.1.
- ⇌. Zn2+:H+ antiporter, encoded by WP_008805697.1 or WP_008807873.1 or WP_012968131.1.
- ⇌. glycolate:cation symporter, encoded by WP_024623073.1.
- ⇌. L-threonine:H+ symporter, encoded by WP_004200322.1.
- 2 ATP + 2 cob(II)yrinate a,c-diamide + Reduced-Flavoproteins → 2 adenosyl-cob(III)yrinate a,c-diamide + Oxidized-Flavoproteins + 2 triphosphate + 2 H+ in the system. cob(I)yrinic acid a,c-diamide adenosyltransferase;cobinamide adenosyltransferase (EC 2.5.1.17), encoded by WP_002901749.1.
- 2 ATP + 2 cob(II)alamin + Reduced-Flavoproteins + 2 H2O → 2 adenosylcobalamin + Oxidized-Flavoproteins + 2 diphosphate + 2 H+ + 2 phosphate in the system. cobalamin adenosyltransferase, encoded by WP_012540922.1.
- 2 ATP + 2 cob(II)alamin + Reduced-Flavoproteins → 2 adenosylcobalamin + Oxidized-Flavoproteins + 2 triphosphate + 2 H+ in the system. cobalamin adenosyltransferase (EC 2.5.1.17), encoded by WP_002901749.1 or WP_022065727.1 or WP_032731285.1.
- →. ethidium efflux pump, encoded by WP_004151514.1 or WP_008805437.1 or WP_008806517.1 or WP_012967027.1 or WP_012967413.1 or WP_038422231.1 or WP_040973691.1.
- →. canavanine exporter, encoded by WP_008806450.1.
- ⇌. succinate:H+ symporter, encoded by WP_040973889.1.
- →. transport of ferric coprogen, encoded by WP_004174395.1 or WP_012967219.1 or WP_022065331.1.
- ⇌. lactose:H+ symporter LacY, encoded by WP_008804978.1 or WP_008807159.1 or WP_008807889.1 or WP_012540640.1 or WP_012968644.1.
- →. N-acetyl-beta-neuraminic acid outer membrane channel, encoded by WP_040972580.1.
- ⇌. fucose:H+ symporter, encoded by WP_008806271.1.
- ⇌. indole:H+ symporter, encoded by WP_012540482.1 or WP_012541234.1.
- ATP + H2O → ADP + H+ + phosphate in the system. L-cystine ABC transporter, encoded by WP_002890106.1 or WP_004142522.1 or WP_008803931.1 or WP_008804190.1 or WP_008804191.1 or WP_008804213.1 or WP_008804215.1 or WP_008804216.1 or WP_008804505.1 or WP_008804709.1 or WP_008804710.1 or WP_008805553.1 or WP_008807665.1 or WP_008807802.1 or WP_012542041.1 or WP_012967537.1 or WP_016161568.1 or WP_077269413.1.
- ⇌. transport of L-aspartate;L-aspartate:H+ symporter;aspartate transport, encoded by WP_008804082.1 or WP_008806920.1 or WP_012543161.1 or WP_022065440.1 or WP_040972644.1 or WP_071582957.1 or WP_074188486.1.
- ⇌. transport of adenosine, encoded by WP_012540950.1 or WP_012968585.1.
- →. ethidium exporter, encoded by WP_008804667.1.
- →. D-glycerate transporter, encoded by WP_008806252.1 or WP_008806658.1 or WP_012541401.1 or WP_040968573.1 or WP_040972921.1 or WP_040973982.1.
- ATP + H2O → ADP + H+ + phosphate in the system. maltotriose ABC transporter (EC 7.5.2.1), encoded by WP_002884725.1 or WP_004204761.1 or WP_008805423.1 or WP_008805425.1 or WP_008807312.1 or WP_008807313.1 or WP_008807314.1 or WP_022066155.1 or WP_032734889.1.
- ATP + H2O → ADP + H+ + phosphate in the system. Transport of a dipeptide, encoded by WP_008804586.1 or WP_008804587.1 or WP_008805240.1 or WP_008805559.1 or WP_008806900.1 or WP_008806902.1 or WP_008806903.1 or WP_012540345.1 or WP_023297191.1 or WP_032733925.1 or WP_040968574.1 or WP_040968730.1 or WP_040968732.1 or WP_040975965.1.
- ATP + H2O → ADP + H+ + phosphate in the system. transport of D-ribose, encoded by WP_002893591.1 or WP_002893593.1 or WP_004176926.1 or WP_004190071.1 or WP_008806708.1 or WP_008806709.1 or WP_008807253.1 or WP_012543155.1 or WP_012543297.1 or WP_016162048.1.
- ⇌. dipeptide transport;transport of a dipeptide, encoded by WP_008804640.1 or WP_008806937.1 or WP_022065683.1 or WP_040968856.1 or WP_040973735.1.
- ATP + H2O → ADP + H+ + phosphate in the system. transport of ferric enterobactin, encoded by WP_008805582.1 or WP_008806156.1 or WP_012542491.1 or WP_023297799.1 or WP_023297800.1 or WP_040973753.1 or WP_040973841.1 or WP_072274421.1.
- ⇌. L-valine exporter, encoded by WP_008806142.1 or WP_008806143.1.
- ATP + H2O → ADP + H+ + phosphate in the system. transport of L-aspartate (EC 7.4.2.1), encoded by WP_002894709.1 or WP_008805322.1 or WP_008805645.1 or WP_012542450.1 or WP_012542451.1 or WP_072121912.1.
- ⇌. transport of D-serine, encoded by WP_008807170.1 or WP_040968462.1. PMID 4574696, 1097389.
- ⇌. L-threonine:H+ antiport;L-threonine:H+ antiporter, encoded by WP_008805776.1 or WP_008807943.1 or WP_008807945.1.
- ⇌. lysine:cadaverine antiporter, encoded by WP_040973733.1.
- →. decanoate efflux pump, encoded by WP_004151514.1 or WP_008805437.1 or WP_008806517.1 or WP_012967027.1 or WP_012967413.1 or WP_038422231.1 or WP_040973691.1.
- (2R,3S)-3-isopropylmalate ⇌ (2S)-2-isopropylmalate in the system. (2S)-2-isopropylmalate hydro-lyase (2-isopropylmaleate-forming);AT2G43090.1 (EC 4.2.1.33), encoded by WP_008807445.1 or WP_008807446.1.
- ⇌. bicozamycin:H+ antiporter, encoded by WP_012541514.1 or WP_016162000.1 or WP_040968473.1 or WP_040968751.1.
- ⇌. glycine betaine:H+ symporter, encoded by WP_008807240.1 or WP_016160273.1.
- ⇌. L-isoleucine:H+ antiport, encoded by WP_040971143.1.
- ⇌. acetate:cation symporter, encoded by WP_024623073.1.
- →. transport of ferric citrate, encoded by WP_004174395.1 or WP_012967219.1 or WP_022065331.1 or WP_072122350.1.
- →. Zn2+ transporter, encoded by WP_008806521.1.
- →. Mg2+ transporter, encoded by WP_012543234.1.
- →. guanine transport, encoded by WP_008807272.1.
- ⇌. transport of malate, encoded by WP_008806920.1 or WP_022065440.1.
- (S)-dihydroorotate + Menaquinones → MQH2 + orotate in the system. dihydroorotate dehydrogenase (MQ) (EC 1.3.5.2), encoded by WP_002898303.1.
- ⇌. diffusion of glyceraldehyde, encoded by WP_012540293.1 or WP_012540523.1 or WP_012967303.1.
- ⇌. methyl-alpha-D-galactpyranoside transport, encoded by WP_008806802.1 or WP_077269418.1.
- GDP-4-dehydro-alpha-D-rhamnose + NADPH + H+ → GDP-beta-L-fucose + NADP+ in the system. GDP-4-keto-6-deoxymannose-3,5-epimerase-4-reductase;GDP-L-fucose synthase (EC 1.1.1.271), encoded by WP_040968721.1.
- ⇌. xanthine:H+ symporter XanQ;xanthine:H+ symporter XanP, encoded by WP_008806808.1 or WP_032730340.1 or WP_040975234.1.
- ATP + H2O → ADP + H+ + phosphate in the system. taurine ABC transporter, encoded by WP_004145418.1 or WP_004175785.1 or WP_004893960.1 or WP_008804845.1 or WP_008805331.1 or WP_008805332.1 or WP_012541422.1 or WP_040973082.1.
- ⇌. transport of 3-hydroxy-trans-cinnamate, encoded by WP_008806885.1 or WP_012540273.1 or WP_012968830.1 or WP_040968611.1.
- ATP + H2O → ADP + H+ + phosphate in the system. putrescine/spermidine ABC transporter;transport of putresince, encoded by WP_002896368.1 or WP_002896372.1 or WP_008804521.1 or WP_008805816.1 or WP_008806018.1 or WP_008806021.1 or WP_012542348.1 or WP_012968557.1 or WP_016160114.1 or WP_022065246.1 or WP_023297343.1 or WP_023322323.1.
- →. transport of cobinamide, encoded by WP_004174395.1 or WP_012967219.1 or WP_022065331.1 or WP_040970718.1.
- ⇌. spermidine:H+ antiport, encoded by WP_008805028.1 or WP_040968477.1.
- ⇌. cadaverine:H+ symporter, encoded by WP_040973733.1.
- ⇌. transport of 3-(3-hydroxyphenyl)propionate, encoded by WP_008806885.1 or WP_012540273.1 or WP_012968830.1 or WP_040968611.1.
- ⇌. guanidinium:H+ antiporter, encoded by WP_004206425.1.
- ⇌. serine/threonine:Na+ symporter, encoded by WP_012540498.1.
- →. novobiocin efflux pump, encoded by WP_008806517.1 or WP_023297184.1 or WP_040968727.1 or WP_040968728.1 or WP_040968729.1.
- ⇌. dequalinium:H+ antiporter, encoded by WP_008805806.1.
- ATP + H2O → ADP + H+ + phosphate in the system. ferric coprogen ABC transporter, encoded by WP_004149506.1 or WP_012967936.1 or WP_012968911.1 or WP_022065535.1 or WP_023298138.1 or WP_032732645.1 or WP_040972993.1.
- ⇌. guanosine:H+ antiporter, encoded by WP_023340123.1 or WP_032730466.1 or WP_032754168.1 or WP_040969877.1.
- →. O-acetyl-L-serine exporter;export of O-acetyl-L-serine, encoded by WP_008804965.1 or WP_012968889.1.
- DNA-deoxycytidine-dimer + hn → 2 Cytidine-In-Single-Stranded-DNAs in the system. deoxyribodipyrimidine photolyase (EC 4.1.99.3), encoded by WP_040973934.1.
- DNA-thymidine-dimer + hn → 2 DNA-thymidines in the system. deoxyribodipyrimidine photolyase (EC 4.1.99.3), encoded by WP_040973934.1.
- ⇌. L-glutamate:H+ symporter, encoded by WP_008804082.1 or WP_012543161.1.
- ⇌. uracil:H+ symporter;uracil:H+ symporter UraA, encoded by WP_012540908.1 or WP_040975234.1.
- →. transport of maltose, encoded by WP_008806753.1 or WP_012541901.1 or WP_016161017.1 or WP_040969847.1.
- ⇌. pantothenate:Na+ symporter, encoded by WP_012540444.1.
- ⇌. (S)-lactate transporter, encoded by WP_008806860.1.
- ⇌. Fe2+:H+ antiporter, encoded by WP_008807873.1 or WP_012968131.1.
- ATP + H2O → ADP + H+ + phosphate in the system. vitamin B12 ABC transporter, encoded by WP_012541372.1 or WP_012542811.1 or WP_012967344.1 or WP_016161290.1 or WP_040968624.1.
- ⇌. p-aminobenzoyl glutamate:H+ symporter, encoded by WP_040968467.1.
- 5-(methylsulfanyl)-2,3-dioxopentyl 1-phosphate + H2O → 1,2-dihydroxy-5-(methylsulfanyl)pent-1-en-3-one + H+ + phosphate in the system. acireductone synthase (EC 3.1.3.77), encoded by WP_008805616.1.
- ATP + H2O → ADP + H+ + phosphate in the system. nickel ABC transporter, encoded by WP_008804870.1 or WP_008806946.1 or WP_008806948.1 or WP_012540374.1 or WP_022066417.1 or WP_040968932.1.